One subsystem of AGORA2 Escherichia coli MP020940 1, a genome-scale metabolic model of Escherichia coli MP020940 1, version 2.01: 11 reactions and 10 genes.

1. 1-Phosphatidyl-1D-Myo-Inositol-3, 4-Bisphosphate 4-Phosphohydrolase, EC 3.1.3.66
   H2O + 1-phosphatidyl-1D-myo-inositol 3,4-bisphosphate(5-) => 1-phosphatidyl-1D-myo-inositol 3-phosphate(3-) + phosphate  (cytosol)
   Genes: ECMP0209401_RS24870

2. Inositol-1, 4, 5-Trisphosphate 3-Kinase
   ATP + 1D-myo-inositol 1,4,5-trisphosphate(6-) => ADP + H+ + 1D-myo-inositol 1,3,4,5-tetrakisphosphate(8-)  (cytosol)
   Genes: ECMP0209401_RS05525 or WP_000570540.1

3. Inositol-1, 3, 4, 5-Trisphosphate 5-Phosphatase
   H2O + 1D-myo-inositol 1,3,4,5-tetrakisphosphate(8-) => 1D-myo-inositol 1,3,4-trisphosphate(6-) + phosphate  (cytosol)
   Genes: WP_000589423.1

4. Inositol-1, 4, 5-Trisphosphate 5-Phosphatase
   H2O + 1D-myo-inositol 1,4,5-trisphosphate(6-) => (1R,2R,3R,4R,5R,6S)-2,3,5,6-tetrahydroxy-4-(phosphonatooxy)cyclohexyl phosphate + phosphate  (cytosol)
   Genes: WP_000589423.1

5. Myo-Inositol 1-Phosphatase, EC 3.1.3.25
   H2O + 1D-myo-inositol 1-phosphate(2-) => myo-inositol + phosphate  (cytosol)
   Genes: ECMP0209401_RS15195

6. Inositol-3, 4-Bisphosphate 4-Phosphatase, EC 3.1.3.66
   H2O + 1D-myo-Inositol 3,4-bisphosphate => 1D-myo-inositol 3-phosphate(2-) + phosphate  (cytosol)
   Genes: ECMP0209401_RS24870

7. Myo-Inositol 3-Phosphatase, EC 3.1.3.25
   H2O + 1D-myo-inositol 3-phosphate(2-) => myo-inositol + phosphate  (cytosol)
   Genes: ECMP0209401_RS15195

8. Myo-Inositol 4-Phosphatase, EC 3.1.3.25
   H2O + 1D-myo-inositol 4-phosphate(2-) => myo-inositol + phosphate  (cytosol)
   Genes: ECMP0209401_RS15195

9. myo-Inositol-hexakisphosphate 6-phosphohydrolase
   H2O + myo-inositol hexakisphosphate(12-) <=> myo-inositol 1,3,4,5,6-pentakisphosphate(10-) + phosphate  (cytosol)
   Genes: WP_001132955.1 or ECMP0209401_RS00695

10. Phosphatidylinositol-3,4,5-trisphosphate 3-phosphohydrolase
   H2O + 1-phosphatidyl-1D-myo-inositol 3,4,5-trisphosphate(7-) <=> phosphatidylinositol 4,5-bisphosphate + phosphate  (cytosol)
   Genes: WP_001471690.1

11. ATP:1-phosphatidyl-1D-myo-inositol-4-phosphate 5-phosphotransferase
   ATP + 1-phosphatidyl-1D-myo-inositol 4-phosphate(3-) <=> ADP + H+ + phosphatidylinositol 4,5-bisphosphate  (cytosol)
   Genes: WP_000193393.1 or WP_000818618.1

Subsystem: Inositol phosphate metabolism